Pentose phosphate pathway in Pseudomonas putida (strain DOT-T1E)
Subsystem of Path2Models BMID000000142570, a genome-scale metabolic model of Pseudomonas putida (strain DOT-T1E). It holds 29 reactions and 30 genes.
The model assigns no subsystems; reactions are grouped by the KEGG pathway of their KEGG reaction, so a group may be only a fragment of its pathway. Arrows are two-way because the pipeline did not curate directions.

- D-fructofuranose 1,6-bisphosphate(4-) <=> D-glyceraldehyde 3-phosphate + glycerone phosphate in the intracellular. D-fructose-1,6-bisphosphate D-glyceraldehyde-3-phosphate-lyase (glycerone-phosphate-forming) (EC 4.1.2.13), encoded by T1E_1150.
- pyruvate + D-glyceraldehyde 3-phosphate <=> 2-dehydro-3-deoxy-6-phosphonato-D-gluconate(3-) in the intracellular. 2-dehydro-3-deoxy-D-gluconate-6-phosphate D-glyceraldehyde-3-phosphate-lyase (EC 4.1.2.-, 4.1.2.14), encoded by T1E_2001.
- H2O + 2-dehydro-3-deoxy-6-phosphonato-D-gluconate(3-) <=> 6-phosphonatooxy-D-gluconate in the intracellular. 6-Phospho-D-gluconate hydro-lyase(2-dehydro-3-deoxy-6-phospho-D-gluconate-forming) (EC 4.2.1.12), encoded by T1E_1987.
- H(+) + NADH(2-) + 6-phospho-2-dehydro-D-gluconate(3-) <=> 6-phosphonatooxy-D-gluconate + NAD(+) in the intracellular. 6-Phospho-2-dehydro-D-gluconate:NAD+ 2-oxidoreductase (EC 1.1.1.43), encoded by T1E_5148.
- H(+) + 6-phospho-2-dehydro-D-gluconate(3-) + NADPH <=> 6-phosphonatooxy-D-gluconate + NADP(+) in the intracellular. 6-phospho-D-gluconate:NADP+ 2-oxidoreductase (EC 1.1.1.43), encoded by T1E_5148.
- CO(2) + D-ribulose 5-phosphate(2-) + NADPH <=> 6-phosphonatooxy-D-gluconate + NADP(+) in the intracellular. 6-phospho-D-gluconate:NADP+ 2-oxidoreductase (decarboxylating) (EC 1.1.1.-, 1.1.1.44), encoded by T1E_3299.
- H2O + 6-O-phosphono-D-glucono-1,5-lactone <=> H(+) + 6-phosphonatooxy-D-gluconate in the intracellular. 6-Phospho-D-glucono-1,5-lactone lactonohydrolase (EC 3.1.1.31), encoded by T1E_2000.
- H(+) + 6-phosphonatooxy-D-gluconate + ADP <=> ATP + D-gluconate in the intracellular. ATP:D-Gluconate 6-phosphotransferase (EC 2.7.1.12), encoded by T1E_5207.
- H(+) + D-gluconate + FAD <=> H(+) + FADH2 + 2-dehydro-D-gluconate in the intracellular. D-Gluconate:(acceptor) 2-oxidoreductase (EC 1.1.99.3), encoded by T1E_5154 or T1E_5155 or T1E_1575.
- H(+) + 6-phospho-2-dehydro-D-gluconate(3-) + ADP <=> ATP + 2-dehydro-D-gluconate in the intracellular. ATP:2-dehydro-D-gluconate 6-phosphate (EC 2.7.1.13), encoded by T1E_5150.
- H(+) + 2-dehydro-D-gluconate + NADPH <=> D-gluconate + NADP(+) in the intracellular. D-gluconate:NADP+ 2-oxidoreductase (EC 1.1.1.215), encoded by T1E_1575 or T1E_5154 or T1E_5155.
- H(+) + 6-O-phosphono-D-glucono-1,5-lactone + NADPH <=> NADP(+) + beta-D-glucose 6-phosphate(2-) in the intracellular. D-glucose-6-phosphate:NADP+ 1-oxidoreductase (EC 1.1.1.49), encoded by T1E_1999 or T1E_3298 or T1E_3962.
- alpha-D-glucose 6-phosphate(2-) <=> beta-D-glucose 6-phosphate(2-) in the intracellular. alpha-D-Glucose 6-phosphate ketol-isomerase (EC 5.1.3.15, 5.3.1.9), encoded by T1E_0627 or T1E_3067 or T1E_3982.
- sedoheptulose 7-phosphate(2-) + D-glyceraldehyde 3-phosphate <=> D-xylulose 5-phosphate(2-) + D-ribose 5-phosphate in the intracellular. Sedoheptulose-7-phosphate:D-glyceraldehyde-3-phosphate glycolaldehyde transferase (EC 2.2.1.1), encoded by T1E_1145.
- H(+) + AMP + 5-phosphoribosyl diphosphate <=> ATP + D-ribose 5-phosphate in the intracellular. ATP:D-ribose-5-phosphate diphosphotransferase (EC 2.7.6.1), encoded by T1E_2744 or T1E_5698.
- H(+) + ADP + D-ribose 5-phosphate <=> ATP + beta-D-ribose in the intracellular. ATP:D-ribose 5-phosphotransferase (EC 2.7.1.15), encoded by T1E_3428.
- D-ribulose 5-phosphate(2-) <=> D-ribose 5-phosphate in the intracellular. D-ribose-5-phosphate aldose-ketose-isomerase (EC 5.3.1.20, 5.3.1.6), encoded by T1E_4478.
- alpha-D-ribose 1-phosphate(2-) <=> D-ribose 5-phosphate in the intracellular. D-Ribose 1,5-phosphomutase (EC 5.4.2.2, 5.4.2.7), encoded by T1E_2283 or T1E_3027 or T1E_4704.
- D-xylulose 5-phosphate(2-) <=> D-ribulose 5-phosphate(2-) in the intracellular. D-Ribulose-5-phosphate 3-epimerase (EC 5.1.3.1), encoded by T1E_2138.
- D-xylulose 5-phosphate(2-) + D-erythrose 4-phosphate(2-) <=> D-glyceraldehyde 3-phosphate + beta-D-fructofuranose 6-phosphate(2-) in the intracellular. D-Fructose 6-phosphate:D-glyceraldehyde-3-phosphate glycolaldehyde transferase (EC 2.2.1.1), encoded by T1E_1145.
- D-erythrose 4-phosphate(2-) + beta-D-fructofuranose 6-phosphate(2-) <=> sedoheptulose 7-phosphate(2-) + D-glyceraldehyde 3-phosphate in the intracellular. sedoheptulose-7-phosphate:D-glyceraldehyde-3-phosphate glyceronetransferase (EC 2.2.1.2), encoded by T1E_1243.
- H2O + D-fructofuranose 1,6-bisphosphate(4-) <=> beta-D-fructofuranose 6-phosphate(2-) + phosphate in the intracellular. D-Fructose-1,6-bisphosphate 1-phosphohydrolase (EC 3.1.3.11), encoded by T1E_4728.
- beta-D-fructofuranose 6-phosphate(2-) <=> alpha-D-glucose 6-phosphate(2-) in the intracellular. alpha-D-Glucose 6-phosphate ketol-isomerase (EC 5.3.1.9), encoded by T1E_0627 or T1E_3067.
- H(+) + D-fructofuranose 1,6-bisphosphate(4-) + ADP <=> ATP + beta-D-fructofuranose 6-phosphate(2-) in the intracellular. ATP:D-fructose-6-phosphate 1-phosphotransferase (EC 2.7.1.11), encoded by T1E_4728.
- H(+) + AMP + D-fructofuranose 1,6-bisphosphate(4-) <=> ADP + beta-D-fructofuranose 6-phosphate(2-) in the intracellular. ADP:D-fructose-6-phosphate 1-phosphotransferase (EC 2.7.1.146), encoded by T1E_4728.
- 5-phosphoribosyl diphosphate + ADP <=> ATP + alpha-D-ribose 1,5-bisphosphate in the intracellular. ATP:ribose-1,5-bisphosphate phosphotransferase (EC 2.7.4.23), encoded by T1E_5106.
- H(+) + 2-deoxy-D-ribofuranose 5-phosphate(2-) + ADP <=> ATP + Deoxyribose in the intracellular. R02750 (EC 2.7.1.15), encoded by T1E_3428.
- D-glucono-1,5-lactone + Ubiquinol <=> D-glucopyranose + Ubiquinone in the intracellular. D-glucose:ubiquinone oxidoreductase (EC 1.1.5.2), encoded by T1E_2822.
- AH2 + D-glucono-1,5-lactone <=> D-glucopyranose + an oxidized electron acceptor in the intracellular. D-glucose:acceptor 1-oxidoreductase (EC 1.1.99.10, 1.1.99.35), encoded by T1E_2822.

Genes: T1E_1150, T1E_4728, T1E_0627, T1E_3067, T1E_3982, T1E_5106, T1E_2001, T1E_3428, T1E_2744, T1E_5698, T1E_1145, T1E_4478, T1E_2138, T1E_5148, T1E_5150, T1E_3299, T1E_2000, T1E_1999, T1E_3298, T1E_3962, T1E_1987, T1E_5207, T1E_2822, T1E_5154, T1E_5155, T1E_1575, T1E_1243, T1E_2283, T1E_3027, T1E_4704